fatty acid elongation -- saturated in an organism or community that the file does not name
Subsystem of GCA_002222615.2 (dienerlab/2026_strain_course), a genome-scale metabolic model of an organism or community that the file does not name. It holds 88 reactions and 8 genes.

1. Dodecanoyl-[acyl-carrier protein]:malonyl-CoA C-acyltransferase(decarboxylating, oxoacyl- and enoyl-reducing) (rxn05324_c0), EC 2.3.1.85, 2.3.1.86
   H+ + NADH + (2E)-Dodecenoyl-[acp] → NAD + Dodecanoyl-ACP  (cytosol)
   Genes: CP022412_2_1114 or CP022412_2_3154 or CP022412_2_421 or CP022412_2_980

2. dodecanoyl-[acyl-carrier-protein]:malonyl-[acyl-carrier-protein] C-acyltransferase (decarboxylating) (rxn05345_c0), EC 2.3.1.85, 2.3.1.86
   H+ + Dodecanoyl-ACP + Malonyl-acyl-carrierprotein- → CO2 + 3-oxotetradecanoyl-acp + ACP  (cytosol)
   Genes: CP022412_2_1114 or CP022412_2_1161 or CP022412_2_2322 or CP022412_2_421 or CP022412_2_848 or CP022412_2_980

3. (3R)-3-Hydroxytetradecanoyl-[acyl-carrier-protein]:NADP+ oxidoreductase (rxn05342_c0), EC 2.3.1.85, 2.3.1.86
   NADP + HMA ⇌ H+ + NADPH + 3-oxotetradecanoyl-acp  (cytosol)
   Genes: CP022412_2_1114 or CP022412_2_421 or CP022412_2_980

4. (3R)-3-Hydroxybutanoyl-[acyl-carrier-protein] hydro-lyase (rxn05329_c0), EC 4.2.1.59
   (R)-3-Hydroxybutanoyl-[acyl-carrier protein] → H2O + But-2-enoyl-[acyl-carrier protein]  (cytosol)
   Genes: CP022412_2_1436

5. Butyryl-[acyl-carrier protein]:malonyl-CoA C-acyltransferase(decarboxylating, oxoacyl- and enoyl-reducing) (rxn05322_c0), EC 2.3.1.85, 2.3.1.86
   H+ + NADH + But-2-enoyl-[acyl-carrier protein] → NAD + Butyryl-ACP  (cytosol)
   Genes: CP022412_2_1114 or CP022412_2_3154 or CP022412_2_421 or CP022412_2_980

6. butyryl-[acyl-carrier protein]:malonyl-[acyl-carrier-protein] C-acyltransferase (decarboxylating) (rxn05346_c0), EC 2.3.1.85, 2.3.1.86
   H+ + Butyryl-ACP + Malonyl-acyl-carrierprotein- → CO2 + 3-Oxohexanoyl-[acp] + ACP  (cytosol)
   Genes: CP022412_2_1114 or CP022412_2_1161 or CP022412_2_2322 or CP022412_2_421 or CP022412_2_848 or CP022412_2_980

7. (3R)-3-Hydroxyhexanoyl-[acyl-carrier-protein]:NADP+ oxidoreductase (rxn05337_c0), EC 2.3.1.85, 2.3.1.86
   NADP + D-3-Hydroxyhexanoyl-[acp] ⇌ H+ + NADPH + 3-Oxohexanoyl-[acp]  (cytosol)
   Genes: CP022412_2_1114 or CP022412_2_421 or CP022412_2_980

8. Butyryl-[acyl-carrier protein]:malonyl-CoA C-acyltransferase(decarboxylating, oxoacyl- and enoyl-reducing and thioester-hydrolysing) (rxn05353_c0), EC 1.3.1.10, 1.3.1.104, 1.3.1.39
   H+ + NADPH + But-2-enoyl-[acyl-carrier protein] → NADP + Butyryl-ACP  (cytosol)
   Genes: CP022412_2_3154

9. 3-hydroxyacyl-[acyl-carrier-protein] dehydratase (n-C4:0) (rxn07981_c0), EC 4.2.1.59
   (R)-3-Hydroxyacyl-[acyl-carrier protein] ⇌ H2O + But-2-enoyl-[acyl-carrier protein]  (cytosol)
   Genes: CP022412_2_1436

10. (3R)-3-Hydroxybutanoyl-[acyl-carrier-protein] hydro-lyase (rxn05330_c0), EC 2.3.1.85, 2.3.1.86
   D-3-Hydroxyhexanoyl-[acp] ⇌ H2O + (2E)-Hexenoyl-[acp]  (cytosol)
   Genes: CP022412_2_1114 or CP022412_2_1436 or CP022412_2_421 or CP022412_2_980

11. Hexanoyl-[acyl-carrier protein]:malonyl-CoA C-acyltransferase(decarboxylating, oxoacyl- and enoyl-reducing) (rxn05326_c0), EC 2.3.1.85, 2.3.1.86
   H+ + NADH + (2E)-Hexenoyl-[acp] → NAD + Hexanoyl-ACP  (cytosol)
   Genes: CP022412_2_1114 or CP022412_2_3154 or CP022412_2_421 or CP022412_2_980

12. hexanoyl-[acyl-carrier protein]:malonyl-[acyl-carrier-protein] C-acyltransferase (decarboxylating) (rxn05350_c0), EC 2.3.1.85, 2.3.1.86
   H+ + Hexanoyl-ACP + Malonyl-acyl-carrierprotein- → CO2 + 3-oxooctanoyl-acp + ACP  (cytosol)
   Genes: CP022412_2_1114 or CP022412_2_1161 or CP022412_2_2322 or CP022412_2_421 or CP022412_2_848 or CP022412_2_980

13. (3R)-3-Hydroxyoctanoyl-[acyl-carrier-protein]:NADP+ oxidoreductase (rxn05341_c0), EC 2.3.1.85, 2.3.1.86
   NADP + (R)-3-Hydroxyoctanoyl-[acyl-carrier protein] ⇌ H+ + NADPH + 3-oxooctanoyl-acp  (cytosol)
   Genes: CP022412_2_1114 or CP022412_2_421 or CP022412_2_980

14. Hexanoyl-[acyl-carrier protein]:oxoacyl- and enoyl-reducing and thioester-hydrolysing) (rxn05357_c0), EC 2.3.1.85, 2.3.1.86
   H+ + NADPH + (2E)-Hexenoyl-[acp] → NADP + Hexanoyl-ACP  (cytosol)
   Genes: CP022412_2_1114 or CP022412_2_3154 or CP022412_2_421 or CP022412_2_980

15. (3R)-3-Hydroxypalmitoyl-[acyl-carrier-protein] hydro-lyase (rxn05332_c0), EC 2.3.1.85, 2.3.1.86
   R-3-hydroxypalmitoyl-acyl-carrierprotein- ⇌ H2O + (2E)-Hexadecenoyl-[acp]  (cytosol)
   Genes: CP022412_2_1114 or CP022412_2_1436 or CP022412_2_421 or CP022412_2_980

16. Hexadecanoyl-[acyl-carrier protein]:malonyl-CoA C-acyltransferase(decarboxylating, oxoacyl- and enoyl-reducing) (rxn05328_c0), EC 2.3.1.85, 2.3.1.86
   H+ + NADH + (2E)-Hexadecenoyl-[acp] → NAD + hexadecanoyl-acp  (cytosol)
   Genes: CP022412_2_1114 or CP022412_2_3154 or CP022412_2_421 or CP022412_2_980

17. Hexadecanoyl-[acyl-carrier protein:malonyl-CoA C-acyltransferase(decarboxylating, oxoacyl- and enoyl-reducing and thioester-hydrolysing) (rxn05354_c0), EC 2.3.1.85, 2.3.1.86
   H+ + NADPH + (2E)-Hexadecenoyl-[acp] → NADP + hexadecanoyl-acp  (cytosol)
   Genes: CP022412_2_1114 or CP022412_2_3154 or CP022412_2_421 or CP022412_2_980

18. trans hexadecenoyl-[acp] reductase (rxn08392_c0), EC 1.3.1.9
   H+ + NADH + (2E)-Hexadecenoyl-[acp] → NAD + Palmitoyl-ACP  (cytosol)
   Genes: CP022412_2_3154

19. 3-oxoacyl-[acyl-carrier-protein] synthase (n-C18:0) (rxn08001_c0), EC 2.3.1.179, 2.3.1.41
   H+ + Malonyl-acyl-carrierprotein- + Palmitoyl-ACP → CO2 + ACP + 3-Oxooctadecanoyl-[acyl-carrier protein]  (cytosol)
   Genes: CP022412_2_848

20. 3-oxoacyl-[acyl-carrier-protein] reductase (n-C18:0) (rxn07992_c0), EC 1.1.1.100
   H+ + NADPH + 3-Oxooctadecanoyl-[acyl-carrier protein] ⇌ NADP + R-3-Hydroxyoctadecanoyl-acyl-carrierprotein-  (cytosol)

21. 3-hydroxyacyl-[acyl-carrier-protein] dehydratase (n-C18:0) (rxn07979_c0), EC 4.2.1.59
   R-3-Hydroxyoctadecanoyl-acyl-carrierprotein- → H2O + trans-octadec-2-enoyl-[acyl-carrier protein]  (cytosol)
   Genes: CP022412_2_1436

22. trans hexadecenoyl-[acp] reductase (NADPH, B-specific) (rxn08393_c0), EC 1.3.1.10, 1.3.1.104, 1.3.1.39
   H+ + NADPH + (2E)-Hexadecenoyl-[acp] ⇌ NADP + Palmitoyl-ACP  (cytosol)
   Genes: CP022412_2_3154

23. (3R)-3-Hydroxybutanoyl-[acyl-carrier-protein] hydro-lyase (rxn05334_c0), EC 2.3.1.85, 2.3.1.86
   (R)-3-Hydroxyoctanoyl-[acyl-carrier protein] → H2O + (2E)-Octenoyl-[acp]  (cytosol)
   Genes: CP022412_2_1114 or CP022412_2_1436 or CP022412_2_421 or CP022412_2_980

24. Octanoyl-[acyl-carrier protein]:malonyl-CoA C-acyltransferase(decarboxylating, oxoacyl- and enoyl-reducing) (rxn05325_c0), EC 2.3.1.85, 2.3.1.86
   H+ + NADH + (2E)-Octenoyl-[acp] → NAD + Octanoyl-ACP  (cytosol)
   Genes: CP022412_2_1114 or CP022412_2_3154 or CP022412_2_421 or CP022412_2_980

25. Octanoyl-[acyl-carrier protein]:malonyl-[acyl-carrier-protein] C-acyltransferase (decarboxylating) (rxn05343_c0), EC 2.3.1.85, 2.3.1.86
   H+ + Octanoyl-ACP + Malonyl-acyl-carrierprotein- → CO2 + 3-oxodecanoyl-acp + ACP  (cytosol)
   Genes: CP022412_2_1114 or CP022412_2_1161 or CP022412_2_2322 or CP022412_2_421 or CP022412_2_848 or CP022412_2_980

26. (3R)-3-Hydroxydecanoyl-[acyl-carrier-protein]:NADP+ oxidoreductase (rxn05338_c0), EC 2.3.1.85, 2.3.1.86
   H+ + NADPH + 3-oxodecanoyl-acp → NADP + (R)-3-Hydroxydecanoyl-[acyl-carrier protein]  (cytosol)
   Genes: CP022412_2_1114 or CP022412_2_421 or CP022412_2_980

27. (3R)-3-Hydroxybutanoyl-[acyl-carrier-protein] hydro-lyase (rxn05333_c0), EC 2.3.1.85, 2.3.1.86
   (R)-3-Hydroxydecanoyl-[acyl-carrier protein] ⇌ H2O + (2E)-Decenoyl-[acp]  (cytosol)
   Genes: CP022412_2_1114 or CP022412_2_1436 or CP022412_2_421 or CP022412_2_980

28. Decanoyl-[acyl-carrier protein]:malonyl-CoA C-acyltransferase(decarboxylating, oxoacyl- and enoyl-reducing) (rxn05327_c0), EC 2.3.1.85, 2.3.1.86
   H+ + NADH + (2E)-Decenoyl-[acp] → NAD + Decanoyl-ACP  (cytosol)
   Genes: CP022412_2_1114 or CP022412_2_3154 or CP022412_2_421 or CP022412_2_980

29. Decanoyl-[acyl-carrier protein]:malonyl-[acyl-carrier-protein] C-acyltransferase (decarboxylating) (rxn05348_c0), EC 2.3.1.85, 2.3.1.86
   H+ + Decanoyl-ACP + Malonyl-acyl-carrierprotein- → CO2 + 3-oxododecanoyl-acp + ACP  (cytosol)
   Genes: CP022412_2_1114 or CP022412_2_1161 or CP022412_2_2322 or CP022412_2_421 or CP022412_2_848 or CP022412_2_980

30. (3R)-3-Hydroxydodecanoyl-[acyl-carrier-protein]:NADP+ oxidoreductase (rxn05340_c0), EC 2.3.1.85, 2.3.1.86
   NADP + D-3-Hydroxydodecanoyl-[acp] ⇌ H+ + NADPH + 3-oxododecanoyl-acp  (cytosol)
   Genes: CP022412_2_1114 or CP022412_2_421 or CP022412_2_980

31. Decanoyl-[acyl-carrier protein]:malonyl-CoA C-acyltransferase(decarboxylating, oxoacyl- and enoyl-reducing and thioester-hydrolysing) (rxn05356_c0), EC 2.3.1.85, 2.3.1.86
   H+ + NADPH + (2E)-Decenoyl-[acp] → NADP + Decanoyl-ACP  (cytosol)
   Genes: CP022412_2_1114 or CP022412_2_3154 or CP022412_2_421 or CP022412_2_980

32. Octanoyl-[acyl-carrier protein]:malonyl-CoA C-acyltransferase(decarboxylating, oxoacyl- and enoyl-reducing and thioester-hydrolysing) (rxn05352_c0), EC 2.3.1.85, 2.3.1.86
   H+ + NADPH + (2E)-Octenoyl-[acp] → NADP + Octanoyl-ACP  (cytosol)
   Genes: CP022412_2_1114 or CP022412_2_3154 or CP022412_2_421 or CP022412_2_980

33. (3R)-3-Hydroxypalmitoyl-[acyl-carrier-protein] hydro-lyase (rxn05335_c0), EC 2.3.1.85, 2.3.1.86
   HMA ⇌ H2O + (2E)-Tetradecenoyl-[acp]  (cytosol)
   Genes: CP022412_2_1114 or CP022412_2_1436 or CP022412_2_421 or CP022412_2_980

34. Tetradecanoyl-[acyl-carrier protein]:malonyl-CoA C-acyltransferase(decarboxylating, oxoacyl- and enoyl-reducing) (rxn05323_c0), EC 2.3.1.85, 2.3.1.86
   H+ + NADH + (2E)-Tetradecenoyl-[acp] → NAD + Myristoyl-ACP  (cytosol)
   Genes: CP022412_2_1114 or CP022412_2_3154 or CP022412_2_421 or CP022412_2_980

35. Tetradecanoyl-[acyl-carrier protein]:malonyl-[acyl-carrier-protein] C-acyltransferase (decarboxylating) (rxn05344_c0), EC 2.3.1.85, 2.3.1.86
   H+ + Myristoyl-ACP + Malonyl-acyl-carrierprotein- → CO2 + 3-oxohexadecanoyl-acp + ACP  (cytosol)
   Genes: CP022412_2_1114 or CP022412_2_1161 or CP022412_2_2322 or CP022412_2_421 or CP022412_2_848 or CP022412_2_980

36. (3R)-3-Hydroxypalmitoyl-[acyl-carrier-protein]:NADP+ oxidoreductase (rxn05336_c0), EC 2.3.1.85, 2.3.1.86
   NADP + R-3-hydroxypalmitoyl-acyl-carrierprotein- ⇌ H+ + NADPH + 3-oxohexadecanoyl-acp  (cytosol)
   Genes: CP022412_2_1114 or CP022412_2_421 or CP022412_2_980

37. Tetradecanoyl-[acyl-carrier protein]:malonyl-CoA C-acyltransferase(decarboxylating, oxoacyl- and enoyl-reducing and thioester-hydrolysing) (rxn05351_c0), EC 2.3.1.85, 2.3.1.86
   H+ + NADPH + (2E)-Tetradecenoyl-[acp] → NADP + Myristoyl-ACP  (cytosol)
   Genes: CP022412_2_1114 or CP022412_2_3154 or CP022412_2_421 or CP022412_2_980

38. (3R)-3-Hydroxybutanoyl-[acyl-carrier protein]:NADP+ oxidoreductase (rxn05339_c0), EC 2.3.1.85, 2.3.1.86
   NADP + (R)-3-Hydroxybutanoyl-[acyl-carrier protein] ⇌ H+ + NADPH + Acetoacetyl-ACP  (cytosol)
   Genes: CP022412_2_1114 or CP022412_2_421 or CP022412_2_980

39. Acyl-[acyl-carrier-protein]:malonyl-[acyl-carrier-protein] C-acyltransferase (decarboxylating) (rxn05347_c0), EC 2.3.1.85, 2.3.1.86
   H+ + Malonyl-acyl-carrierprotein- + Acetyl-ACP → CO2 + Acetoacetyl-ACP + ACP  (cytosol)
   Genes: CP022412_2_1114 or CP022412_2_1161 or CP022412_2_2322 or CP022412_2_421 or CP022412_2_848 or CP022412_2_980

40. Dodecanoyl-[acyl-carrier protein]: malonyl-CoA C-acyltransferase(decarboxylating, oxoacyl- and enoyl-reducing and thioester-hydrolysing) (rxn05355_c0), EC 2.3.1.85, 2.3.1.86
   H+ + NADPH + (2E)-Dodecenoyl-[acp] → NADP + Dodecanoyl-ACP  (cytosol)
   Genes: CP022412_2_1114 or CP022412_2_3154 or CP022412_2_421 or CP022412_2_980

41. 4-methyl-3-oxo-hexanoyl-ACP:NADP+ oxidoreductase (rxn05360_c0), EC 1.1.1.100
   H+ + NADPH + 4-methyl-3-oxo-hexanoyl-ACP ⇌ NADP + 4-methyl-3-hydroxy-hexanoyl-ACP  (cytosol)

42. 6-methyl-3-oxo-octanoyl-ACP:NADP+ oxidoreductase (rxn05364_c0), EC 1.1.1.100
   H+ + NADPH + 6-methyl-3-oxo-octanoyl-ACP ⇌ NADP + 6-methyl-3-hydroxy-octanoyl-ACP  (cytosol)

43. 8-methyl-3-oxo-decanoyl-ACP:NADP+ oxidoreductase (rxn05368_c0), EC 1.1.1.100
   H+ + NADPH + 8-methyl-3-oxo-decanoyl-ACP ⇌ NADP + 8-methyl-3-hydroxy-decanoyl-ACP  (cytosol)

44. 10-methyl-3-oxo-dodecanoyl-ACP:NADP+ oxidoreductase (rxn05372_c0), EC 1.1.1.100
   H+ + NADPH + 10-methyl-3-oxo-dodecanoyl-ACP ⇌ NADP + 10-methyl-3-hydroxy-dodecanoyl-ACP  (cytosol)

45. 12-methyl-3-oxo-tetra-decanoyl-ACP:NADP+ oxidoreductase (rxn05376_c0), EC 1.1.1.100
   H+ + NADPH + 12-methyl-3-oxo-tetra-decanoyl-ACP ⇌ NADP + 12-methyl-3-hydroxy-tetra-decanoyl-ACP  (cytosol)

46. 14-methyl-3-oxo-hexa-decanoyl-ACP:NADP+ oxidoreductase (rxn05380_c0), EC 1.1.1.100
   H+ + NADPH + 14-methyl-3-oxo-hexa-decanoyl-ACP ⇌ NADP + 14-methyl-3-hydroxy-hexa-decanoyl-ACP  (cytosol)

47. 5-methyl-3-oxo-hexanoyl-ACP:NADP+ oxidoreductase (rxn05385_c0), EC 1.1.1.100
   H+ + NADPH + 5-methyl-3-oxo-hexanoyl-ACP ⇌ NADP + 5-methyl-3-hydroxy-hexanoyl-ACP  (cytosol)

48. 7-methyl-3-oxo-octanoyl-ACP:NADP+ oxidoreductase (rxn05389_c0), EC 1.1.1.100
   H+ + NADPH + 7-methyl-3-oxo-octanoyl-ACP ⇌ NADP + 7-methyl-3-hydroxy-octanoyl-ACP  (cytosol)

49. 9-methyl-3-oxo-decanoyl-ACP:NADP+ oxidoreductase (rxn05393_c0), EC 1.1.1.100
   H+ + NADPH + 9-methyl-3-oxo-decanoyl-ACP ⇌ NADP + 9-methyl-3-hydroxy-decanoyl-ACP  (cytosol)

50. 11-methyl-3-oxo-dodecanoyl-ACP:NADP+ oxidoreductase (rxn05397_c0), EC 1.1.1.100
   H+ + NADPH + 11-methyl-3-oxo-dodecanoyl-ACP ⇌ NADP + 11-methyl-3-hydroxy-dodecanoyl-ACP  (cytosol)

51. 13-methyl-3-oxo-tetra-decanoyl-ACP:NADP+ oxidoreductase (rxn05401_c0), EC 1.1.1.100
   H+ + NADPH + 13-methyl-3-oxo-tetra-decanoyl-ACP ⇌ NADP + 13-methyl-3-hydroxy-tetra-decanoyl-ACP  (cytosol)

52. 15-methyl-3-oxo-hexa-decanoyl-ACP:NADP+ oxidoreductase (rxn05405_c0), EC 1.1.1.100
   H+ + NADPH + 15-methyl-3-oxo-hexa-decanoyl-ACP ⇌ NADP + 15-methyl-3-hydroxy-hexa-decanoyl-ACP  (cytosol)

53. 4-methyl-3-oxo-pentanoyl-ACP:NADP+ oxidoreductase (rxn05410_c0), EC 1.1.1.100
   H+ + NADPH + 4-methyl-3-oxo-pentanoyl-ACP ⇌ NADP + 4-methyl-3-hydroxy-pentanoyl-ACP  (cytosol)

54. 6-methyl-3-oxo-heptanoyl-ACP:NADP+ oxidoreductase (rxn05414_c0), EC 1.1.1.100
   H+ + NADPH + 6-methyl-3-oxo-heptanoyl-ACP ⇌ NADP + 6-methyl-3-hydroxy-heptanoyl-ACP  (cytosol)

55. 8-methyl-3-oxo-nonanoyl-ACP:NADP+ oxidoreductase (rxn05418_c0), EC 1.1.1.100
   H+ + NADPH + 8-methyl-3-oxo-nonanoyl-ACP ⇌ NADP + 8-methyl-3-hydroxy-nonanoyl-ACP  (cytosol)

56. 10-methyl-3-oxo-undecanoyl-ACP:NADP+ oxidoreductase (rxn05422_c0), EC 1.1.1.100
   H+ + NADPH + 10-methyl-3-oxo-undecanoyl-ACP ⇌ NADP + 10-methyl-3-hydroxy-undecanoyl-ACP  (cytosol)

57. 12-methyl-3-oxo-tridecanoyl-ACP:NADP+ oxidoreductase (rxn05426_c0), EC 1.1.1.100
   H+ + NADPH + 12-methyl-3-oxo-tridecanoyl-ACP ⇌ NADP + 12-methyl-3-hydroxy-tridecanoyl-ACP  (cytosol)

58. 14-methyl-3-oxo-pentadecanoyl-ACP:NADP+ oxidoreductase (rxn05430_c0), EC 1.1.1.100
   H+ + NADPH + 14-methyl-3-oxo-pentadecanoyl-ACP ⇌ NADP + 14-methyl-3-hydroxy-pentadecanoyl-ACP  (cytosol)

59. 3-Hydroxyoctodecanoyl-ACP:NADP+ oxidoreductase (rxn05461_c0), EC 1.1.1.100
   H+ + NADPH + 3-Oxooctodecanoyl-ACP ⇌ NADP + 3-Hydroxyoctodecanoyl-ACP  (cytosol)

60. acyl-[acyl-carrier-protein]:NAD+ oxidoreductase (rxn05994_c0), EC 1.3.1.9
   H+ + NADH + trans-2,3-Dehydroacyl-[acyl-carrier protein] → NAD + Acyl-[acyl-carrier protein]  (cytosol)
   Genes: CP022412_2_3154

61. Acyl-[acyl-carrier protein]:NADP+ oxidoreductase (A-specific) (rxn05995_c0), EC 1.3.1.10, 1.3.1.104, 1.3.1.39
   H+ + NADPH + trans-2,3-Dehydroacyl-[acyl-carrier protein] → NADP + Acyl-[acyl-carrier protein]  (cytosol)
   Genes: CP022412_2_3154

62. (3R)-3-Hydroxypalmitoyl-[acyl-carrier protein] hydro-lyase (rxn06698_c0), EC 4.2.1.59
   R-3-hydroxypalmitoyl-acyl-carrierprotein- ⇌ H2O + 2-Hexadecenoyl-[acyl-carrier protein]  (cytosol)
   Genes: CP022412_2_1436

63. rxn07579 (rxn07579_c0), EC 1.3.1.9
   H+ + NADH + (2E)-Octadecenoyl-[acp] → NAD + Stearoyl-[acyl-carrier protein]  (cytosol)
   Genes: CP022412_2_3154

64. 3-oxoacyl-[acyl-carrier-protein] synthase (n-C12:1) (rxn07997_c0), EC 2.3.1.179, 2.3.1.41
   H+ + Malonyl-acyl-carrierprotein- + cis-dec-3-enoyl-[acyl-carrier protein] → CO2 + ACP + 3-oxo-cis-dodec-5-enoyl-[acyl-carrier protein]  (cytosol)
   Genes: CP022412_2_848

65. 3-oxoacyl-[acyl-carrier-protein] reductase (n-C12:1) (rxn07987_c0), EC 1.1.1.100
   H+ + NADPH + 3-oxo-cis-dodec-5-enoyl-[acyl-carrier protein] ⇌ NADP + (R)-3-hydroxy-cis-dodec-5-enoyl-[acyl-carrier protein]  (cytosol)

66. 3-hydroxyacyl-[acyl-carrier-protein] dehydratase (n-C12:1) (rxn07976_c0), EC 4.2.1.59
   (R)-3-hydroxy-cis-dodec-5-enoyl-[acyl-carrier protein] → H2O + trans-3-cis-5-dodecenoyl-[acyl-carrier protein]  (cytosol)
   Genes: CP022412_2_1436

67. enoyl-[acyl-carrier-protein] reductase (NADH) (n-C12:1) (rxn08386_c0), EC 1.3.1.9
   H+ + NADH + trans-3-cis-5-dodecenoyl-[acyl-carrier protein] ⇌ NAD + cis-dodec-5-enoyl-[acyl-carrier protein]  (cytosol)
   Genes: CP022412_2_3154

68. 3-oxoacyl-[acyl-carrier-protein] synthase (n-C14:1) (rxn07998_c0), EC 2.3.1.179, 2.3.1.41
   H+ + Malonyl-acyl-carrierprotein- + cis-dodec-5-enoyl-[acyl-carrier protein] → CO2 + ACP + 3-oxo-cis-myristol-7-eoyl-[acyl-carrier protein]  (cytosol)
   Genes: CP022412_2_848

69. 3-oxoacyl-[acyl-carrier-protein] reductase (n-C14:1) (rxn07989_c0), EC 1.1.1.100
   H+ + NADPH + 3-oxo-cis-myristol-7-eoyl-[acyl-carrier protein] ⇌ NADP + (R)-3-hydroxy-cis-myristol-7-eoyl-[acyl-carrier protein]  (cytosol)

70. 3-hydroxyacyl-[acyl-carrier-protein] dehydratase (n-C14:1) (rxn07977_c0), EC 4.2.1.59
   (R)-3-hydroxy-cis-myristol-7-eoyl-[acyl-carrier protein] → H2O + trans-3-cis-7-myristoleoyl-[acyl-carrier protein]  (cytosol)
   Genes: CP022412_2_1436

71. enoyl-[acyl-carrier-protein] reductase (NADH) (n-C14:1) (rxn08390_c0), EC 1.3.1.9
   H+ + NADH + trans-3-cis-7-myristoleoyl-[acyl-carrier protein] ⇌ NAD + Tetradecenoyl-ACP  (cytosol)
   Genes: CP022412_2_3154

72. 3-oxoacyl-[acyl-carrier-protein] synthase (n-C16:1) (rxn08000_c0), EC 2.3.1.179, 2.3.1.41
   H+ + Malonyl-acyl-carrierprotein- + Tetradecenoyl-ACP → CO2 + ACP + 3-oxo-cis-palm-9-eoyl-[acyl-carrier protein]  (cytosol)
   Genes: CP022412_2_848

73. 3-oxoacyl-[acyl-carrier-protein] reductase (n-C16:1) (rxn07991_c0), EC 1.1.1.100
   H+ + NADPH + 3-oxo-cis-palm-9-eoyl-[acyl-carrier protein] ⇌ NADP + (R)-3-hydroxy-cis-palm-9-eoyl-[acyl-carrier protein]  (cytosol)

74. 3-hydroxyacyl-[acyl-carrier-protein] dehydratase (n-C16:1) (rxn07978_c0), EC 4.2.1.59
   (R)-3-hydroxy-cis-palm-9-eoyl-[acyl-carrier protein] → H2O + trans-3-cis-9-palmitoleoyl-[acyl-carrier protein]  (cytosol)
   Genes: CP022412_2_1436

75. enoyl-[acyl-carrier-protein] reductase (NADH) (n-C16:1) (rxn08394_c0), EC 1.3.1.9
   H+ + NADH + trans-3-cis-9-palmitoleoyl-[acyl-carrier protein] ⇌ NAD + Hexadecenoyl-ACP  (cytosol)
   Genes: CP022412_2_3154

76. 3-oxoacyl-[acyl-carrier-protein] synthase (n-C18:1) (rxn08002_c0), EC 2.3.1.179, 2.3.1.41
   H+ + Malonyl-acyl-carrierprotein- + Hexadecenoyl-ACP → CO2 + ACP + 3-oxo-cis-vacc-11-enoyl-[acyl-carrier protein]  (cytosol)
   Genes: CP022412_2_848

77. 3-oxoacyl-[acyl-carrier-protein] reductase (n-C18:1) (rxn07993_c0), EC 1.1.1.100
   H+ + NADPH + 3-oxo-cis-vacc-11-enoyl-[acyl-carrier protein] ⇌ NADP + (R)-3-hydroxy-cis-vacc-11-enoyl-[acyl-carrier protein]  (cytosol)

78. 3-hydroxyacyl-[acyl-carrier-protein] dehydratase (n-C18:1) (rxn07980_c0), EC 4.2.1.59
   (R)-3-hydroxy-cis-vacc-11-enoyl-[acyl-carrier protein] → H2O + trans-3-cis-11-vacceoyl-[acyl-carrier protein]  (cytosol)
   Genes: CP022412_2_1436

79. enoyl-[acyl-carrier-protein] reductase (NADH) (n-C18:1) (rxn08398_c0), EC 1.3.1.9
   H+ + NADH + trans-3-cis-11-vacceoyl-[acyl-carrier protein] ⇌ NAD + Octadecenoyl-ACP  (cytosol)
   Genes: CP022412_2_3154

80. enoyl-[acyl-carrier-protein] reductase (NADPH) (n-C18:1) (rxn08399_c0), EC 1.3.1.10, 1.3.1.104, 1.3.1.39
   H+ + NADPH + trans-3-cis-11-vacceoyl-[acyl-carrier protein] ⇌ NADP + Octadecenoyl-ACP  (cytosol)
   Genes: CP022412_2_3154

81. enoyl-[acyl-carrier-protein] reductase (NADPH) (n-C16:1) (rxn08395_c0), EC 1.3.1.10, 1.3.1.104, 1.3.1.39
   H+ + NADPH + trans-3-cis-9-palmitoleoyl-[acyl-carrier protein] ⇌ NADP + Hexadecenoyl-ACP  (cytosol)
   Genes: CP022412_2_3154

82. enoyl-[acyl-carrier-protein] reductase (NADPH) (n-C14:1) (rxn08391_c0), EC 1.3.1.10, 1.3.1.104, 1.3.1.39
   H+ + NADPH + trans-3-cis-7-myristoleoyl-[acyl-carrier protein] ⇌ NADP + Tetradecenoyl-ACP  (cytosol)
   Genes: CP022412_2_3154

83. enoyl-[acyl-carrier-protein] reductase (NADPH) (n-C12:1) (rxn08387_c0), EC 1.3.1.10, 1.3.1.104, 1.3.1.39
   H+ + NADPH + trans-3-cis-5-dodecenoyl-[acyl-carrier protein] ⇌ NADP + cis-dodec-5-enoyl-[acyl-carrier protein]  (cytosol)
   Genes: CP022412_2_3154

84. b-ketoacyl synthetase (Iso-C14:0) (rxn13667_c0), EC 2.3.1.179, 2.3.1.41
   12 H+ + 8 NADPH + 4 Malonyl-acyl-carrierprotein- + Iso-C6:0 ACP → 4 CO2 + 4 H2O + 8 NADP + 4 ACP + Iso-C14:0 ACP  (cytosol)
   Genes: CP022412_2_848

85. b-ketoacyl synthetase (Iso-C15:0) (rxn13668_c0), EC 2.3.1.179, 2.3.1.41
   12 H+ + 8 NADPH + 4 Malonyl-acyl-carrierprotein- + Iso-C7:0 ACP → 4 CO2 + 4 H2O + 8 NADP + 4 ACP + iso-C15:0 ACP  (cytosol)
   Genes: CP022412_2_848

86. b-ketoacyl synthetase (C15:0) (rxn13669_c0), EC 2.3.1.179, 2.3.1.41
   15 H+ + 10 NADPH + 5 Malonyl-acyl-carrierprotein- + Fatty Acid (n-C5:0 ACP) → 5 CO2 + 5 H2O + 10 NADP + 5 ACP + pentadecanoyl-ACP (n-C15:0ACP)  (cytosol)
   Genes: CP022412_2_848

87. b-ketoacyl synthetase (Iso-C16:0) (rxn13671_c0), EC 2.3.1.179, 2.3.1.41
   15 H+ + 10 NADPH + 5 Malonyl-acyl-carrierprotein- + Iso-C6:0 ACP → 5 CO2 + 5 H2O + 10 NADP + 5 ACP + Iso-C16:0 ACP  (cytosol)
   Genes: CP022412_2_848

88. b-ketoacyl synthetase (C17:0) (rxn13673_c0), EC 2.3.1.179, 2.3.1.41
   18 H+ + 12 NADPH + 6 Malonyl-acyl-carrierprotein- + Fatty Acid (n-C5:0 ACP) → 6 CO2 + 6 H2O + 12 NADP + 6 ACP + heptadecanoyl-ACP (n-C17:0ACP)  (cytosol)
   Genes: CP022412_2_848